One subsystem of ATLASmodel_new (apachecolab/GEM-Generation-Pipeline), a genome-scale metabolic model of an organism or community that the file does not name: 55 reactions.
The model file names no subsystems; reactions are grouped by the subsystem or pathway that their identifiers have in BiGG, VMH, KEGG or MetaCyc, so a group may be only a fragment of its pathway.

1. R1131
   NADPH + H+ + Acetoacetyl-CoA ⇌ NADP+|NADP|Nicotinamideadenine dinucleotide phosphate|beta-Nicotinamideadenine dinucleotide phosphate|TPN|Triphosphopyridinenucleotide| + (S)-3-Hydroxybutanoyl-CoA

2. R1288
   NADP+|NADP|Nicotinamideadenine dinucleotide phosphate|beta-Nicotinamideadenine dinucleotide phosphate|TPN|Triphosphopyridinenucleotide| + 2-Hydroxy-2-hydropyrone-4,6-dicarboxylate ⇌ NADPH + H+ + 2-Pyrone-4,6-dicarboxylate

3. R484
   NAD+|NAD|Nicotinamideadenine dinucleotide|DPN|Diphosphopyridinenucleotide|Nadide| + 2-Hydroxy-2-hydropyrone-4,6-dicarboxylate ⇌ NADH|DPNH|Reducednicotinamide adenine dinucleotide| + H+ + 2-Pyrone-4,6-dicarboxylate

4. R549
   NADH|DPNH|Reducednicotinamide adenine dinucleotide| + H+ + 6-Oxocyclohex-1-ene-1-carbonyl-CoA ⇌ NAD+|NAD|Nicotinamideadenine dinucleotide|DPN|Diphosphopyridinenucleotide|Nadide| + 6-Hydroxycyclohex-1-ene-1-carbonyl-CoA

5. R585
   NADH|DPNH|Reducednicotinamide adenine dinucleotide| + H+ + 3-Oxopimeloyl-CoA ⇌ NAD+|NAD|Nicotinamideadenine dinucleotide|DPN|Diphosphopyridinenucleotide|Nadide| + 3-Hydroxypimeloyl-CoA

6. R647
   NADH|DPNH|Reducednicotinamide adenine dinucleotide| + H+ + 2-Ketocyclohexane-1-carboxyl-CoA ⇌ NAD+|NAD|Nicotinamideadenine dinucleotide|DPN|Diphosphopyridinenucleotide|Nadide| + 2-Hydroxycyclohexane-1-carboxyl-CoA

7. R1915
   H2O + NAD+|NAD|Nicotinamideadenine dinucleotide|DPN|Diphosphopyridinenucleotide|Nadide| + 2-Hydroxymuconate semialdehyde ⇌ NADH|DPNH|Reducednicotinamide adenine dinucleotide| + H+ + 2-Hydroxymuconate

8. R133420
   2-Hydroxymuconate ⇌ gamma-Oxalocrotonate

9. R6112
   NADH|DPNH|Reducednicotinamide adenine dinucleotide| + H+ + 6-Carboxyhex-2-enoyl-CoA ⇌ NAD+|NAD|Nicotinamideadenine dinucleotide|DPN|Diphosphopyridinenucleotide|Nadide| + 6-Carboxyhexanoyl-CoA

10. R6152
   NADH|DPNH|Reducednicotinamide adenine dinucleotide| + H+ + 2-Maleylacetate ⇌ NAD+|NAD|Nicotinamideadenine dinucleotide|DPN|Diphosphopyridinenucleotide|Nadide| + 3-Oxoadipate

11. R6752
   NAD+|NAD|Nicotinamideadenine dinucleotide|DPN|Diphosphopyridinenucleotide|Nadide| + 1,6-Dihydroxycyclohexa-2,4-diene-1-carboxylate ⇌ NADH|DPNH|Reducednicotinamide adenine dinucleotide| + CO2 + H+ + Catechol

12. R12615
   NADH|DPNH|Reducednicotinamide adenine dinucleotide| + Oxygen + H+ + 2-Aminobenzenesulfonate ⇌ NAD+|NAD|Nicotinamideadenine dinucleotide|DPN|Diphosphopyridinenucleotide|Nadide| + Ammonia + 3-Sulfocatechol

13. R16528
   NADH|DPNH|Reducednicotinamide adenine dinucleotide| + Oxygen + H+ + 4-Hydroxybenzoate ⇌ H2O + NAD+|NAD|Nicotinamideadenine dinucleotide|DPN|Diphosphopyridinenucleotide|Nadide| + 3,4-Dihydroxybenzoate

14. R10929
   Oxygen + 3,4-Dihydroxybenzoate ⇌ 4-Carboxy-2-hydroxymuconate semialdehyde

15. R10945
   Oxygen + 3,4-Dihydroxybenzoate ⇌ 3-Carboxy-cis,cis-muconate

16. R132212
   3-Carboxy-cis,cis-muconate ⇌ 2-Carboxy-2,5-dihydro-5-oxofuran-2-acetate

17. R132250
   3-Carboxy-cis,cis-muconate ⇌ 3-Carboxy-2,5-dihydro-5-oxofuran-2-acetate

18. R14205
   NADPH + Oxygen + H+ + 4-Hydroxybenzoate ⇌ H2O + NADP+|NADP|Nicotinamideadenine dinucleotide phosphate|beta-Nicotinamideadenine dinucleotide phosphate|TPN|Triphosphopyridinenucleotide| + 3,4-Dihydroxybenzoate

19. R14228
   NADPH + Oxygen + H+ + 3-Hydroxybenzoate ⇌ H2O + NADP+|NADP|Nicotinamideadenine dinucleotide phosphate|beta-Nicotinamideadenine dinucleotide phosphate|TPN|Triphosphopyridinenucleotide| + 3,4-Dihydroxybenzoate

20. R17110
   NADPH + Oxygen + H+ + 3,4-Dihydroxybenzoate ⇌ H2O + NADP+|NADP|Nicotinamideadenine dinucleotide phosphate|beta-Nicotinamideadenine dinucleotide phosphate|TPN|Triphosphopyridinenucleotide| + CO2 + Benzene-1,2,4-triol

21. R10940
   Oxygen + Benzene-1,2,4-triol ⇌ 3-Hydroxy-cis,cis-muconate

22. R133423
   3-Hydroxy-cis,cis-muconate ⇌ 2-Maleylacetate

23. R6641
   NADPH + H+ + 2-Maleylacetate ⇌ NADP+|NADP|Nicotinamideadenine dinucleotide phosphate|beta-Nicotinamideadenine dinucleotide phosphate|TPN|Triphosphopyridinenucleotide| + 3-Oxoadipate

24. R12523
   NADPH + Oxygen + H+ + Benzoate ⇌ NADP+|NADP|Nicotinamideadenine dinucleotide phosphate|beta-Nicotinamideadenine dinucleotide phosphate|TPN|Triphosphopyridinenucleotide| + 1,6-Dihydroxycyclohexa-2,4-diene-1-carboxylate

25. R14119
   NADPH + Oxygen + H+ + Benzoate ⇌ H2O + NADP+|NADP|Nicotinamideadenine dinucleotide phosphate|beta-Nicotinamideadenine dinucleotide phosphate|TPN|Triphosphopyridinenucleotide| + 4-Hydroxybenzoate

26. R17103
   NADPH + Oxygen + H+ + 4-Hydroxybenzoate ⇌ H2O + NADP+|NADP|Nicotinamideadenine dinucleotide phosphate|beta-Nicotinamideadenine dinucleotide phosphate|TPN|Triphosphopyridinenucleotide| + CO2 + Hydroquinone

27. R17225
   NADH|DPNH|Reducednicotinamide adenine dinucleotide| + Oxygen + H+ + 4-Hydroxybenzoate ⇌ H2O + NAD+|NAD|Nicotinamideadenine dinucleotide|DPN|Diphosphopyridinenucleotide|Nadide| + CO2 + Hydroquinone

28. R16636
   NADH|DPNH|Reducednicotinamide adenine dinucleotide| + Oxygen + H+ + 3-Hydroxybenzoate ⇌ H2O + NAD+|NAD|Nicotinamideadenine dinucleotide|DPN|Diphosphopyridinenucleotide|Nadide| + 2,5-Dihydroxybenzoate

29. R17232
   NADH|DPNH|Reducednicotinamide adenine dinucleotide| + Oxygen + H+ + 3,4-Dihydroxybenzoate ⇌ H2O + NAD+|NAD|Nicotinamideadenine dinucleotide|DPN|Diphosphopyridinenucleotide|Nadide| + CO2 + Benzene-1,2,4-triol

30. R137578
   NADH|DPNH|Reducednicotinamide adenine dinucleotide| + Oxygen + H+ + Benzoate ⇌ NAD+|NAD|Nicotinamideadenine dinucleotide|DPN|Diphosphopyridinenucleotide|Nadide| + (1R,6S)-1,6-Dihydroxycyclohexa-2,4-diene-1-carboxylate

31. R133773
   ATP + CoA|CoenzymeA|CoA-SH| + 4-Hydroxybenzoate ⇌ Diphosphate + AMP + 4-Hydroxybenzoyl-CoA

32. R117969
   Succinyl-CoA + 3-Oxoadipate ⇌ Succinate + 3-Oxoadipyl-CoA

33. R131416
   3,4-Dihydroxybenzoate ⇌ CO2 + Catechol

34. R10932
   Oxygen + Catechol ⇌ cis,cis-Muconate

35. R137825
   cis,cis-Muconate ⇌ (S)-5-Oxo-2,5-dihydrofuran-2-acetate

36. R137866
   (S)-5-Oxo-2,5-dihydrofuran-2-acetate ⇌ 2-Oxo-2,3-dihydrofuran-5-acetate

37. R10944
   Oxygen + Catechol ⇌ 2-Hydroxymuconate semialdehyde

38. R131045
   H2O + 2-Hydroxymuconate semialdehyde ⇌ Formate + 2-Hydroxy-2,4-pentadienoate

39. R131390
   3-Carboxy-2-hydroxymuconate semialdehyde ⇌ CO2 + 2-Hydroxymuconate semialdehyde

40. R131414
   2,3-Dihydroxybenzoate ⇌ CO2 + Catechol

41. R130977
   H2O + 2-Ketocyclohexane-1-carboxyl-CoA ⇌ 6-Carboxyhexanoyl-CoA

42. R132303
   2-Hydroxycyclohexane-1-carboxyl-CoA ⇌ H2O + Cyclohex-1-ene-1-carboxyl-CoA

43. R132285
   H2O + 6-Carboxyhex-2-enoyl-CoA ⇌ 3-Hydroxypimeloyl-CoA

44. R132438
   6-Hydroxycyclohex-1-ene-1-carbonyl-CoA ⇌ H2O + Cyclohexa-1,5-diene-1-carbonyl-CoA

45. R133453
   Cyclohex-2,5-diene-1-carboxyl-CoA ⇌ Cyclohexa-1,5-diene-1-carbonyl-CoA

46. R10928
   Oxygen + 2,3-Dihydroxybenzoate ⇌ 3-Carboxy-2-hydroxymuconate semialdehyde

47. R27719
   CoA|CoenzymeA|CoA-SH| + 3-Oxopimeloyl-CoA ⇌ Acetyl-CoA|Acetylcoenzyme A| + Glutaryl-CoA

48. R131384
   Glutaconyl-1-CoA ⇌ CO2 + Crotonoyl-CoA

49. R132715
   H2O + 4-Methylene-2-oxoglutarate ⇌ Parapyruvate

50. R131994
   Parapyruvate ⇌ 2 Pyruvate

51. R131970
   4-Carboxy-4-hydroxy-2-oxoadipate ⇌ Pyruvate + Oxaloacetate

52. R133425
   (1E,3E)-4-Hydroxybuta-1,3-diene-1,2,4-tricarboxylate ⇌ (1E)-4-Oxobut-1-ene-1,2,4-tricarboxylate

53. R132245
   H2O + (1E)-4-Oxobut-1-ene-1,2,4-tricarboxylate ⇌ 4-Carboxy-4-hydroxy-2-oxoadipate

54. R133783
   ATP + CoA|CoenzymeA|CoA-SH| + Benzoate ⇌ Diphosphate + AMP + S-Benzoate coenzyme A

55. R133877
   ATP + CoA|CoenzymeA|CoA-SH| + Cyclohexane-1-carboxylate ⇌ Diphosphate + AMP + Cyclohexane-1-carboxyl-CoA

Subsystem: Benzoate degradation